Lysine biosynthesis in an organism or community that the file does not name
Subsystem of Genome-scale metabolic model of Lipomyces starkeyi (LabFisUFV/lista-GEM), a genome-scale metabolic model of an organism or community that the file does not name. It holds 15 reactions and 17 genes.

- ATP + L-aspartate => 4-phospho-L-aspartate + ADP in the cytoplasm. aspartate kinase (EC 2.7.2.4), encoded by ODQ76338.1. Included by getModelFromHomology
- 4-phospho-L-aspartate + H+ + NADPH => L-aspartate 4-semialdehyde + NADP(+) + phosphate in the cytoplasm. aspartate-semialdehyde dehydrogenase (EC 1.2.1.11), encoded by ODQ72485.1. Included by getModelFromHomology
- H+ + L-aspartate 4-semialdehyde + NADH => L-homoserine + NAD in the cytoplasm. homoserine dehydrogenase (NADH) (EC 1.1.1.3), encoded by ODQ73084.1. Included by getModelFromHomology
- H+ + L-aspartate 4-semialdehyde + NADPH => L-homoserine + NADP(+) in the cytoplasm. homoserine dehydrogenase (NADP) (EC 1.1.1.3), encoded by ODQ73084.1. Included by getModelFromHomology
- 2-oxoglutarate + acetyl-CoA + H2O => CoA + H+ + homocitrate in the nucleus. homocitrate synthase (EC 2.3.3.14), encoded by ODQ74531.1. Included by getModelFromHomology
- 2-oxoglutarate + acetyl-CoA + H2O => CoA + H+ + homocitrate in the mitochondrion. homocitrate synthase (EC 2.3.3.14), encoded by ODQ74531.1. Included by getModelFromHomology
- homocitrate <=> but-1-ene-1,2,4-tricarboxylic acid + H2O in the mitochondrion. 2-methylcitrate dehydratase (EC 4.2.1.36), encoded by ODQ72629.1. Included by getModelFromHomology
- but-1-ene-1,2,4-tricarboxylic acid + H2O <=> homoisocitrate in the mitochondrion. homoacontinate hydratase (EC 4.2.1.36), encoded by ODQ71902.1 or ODQ72528.1 or ODQ72629.1 or ODQ71902.1 or ODQ72528.1. Included by getModelFromHomology
- homoisocitrate + NAD => 2-oxoadipic acid + CO2 + H+ + NADH in the mitochondrion. homoisocitrate dehydrogenase (EC 1.1.1.87), encoded by ODQ68909.1 or ODQ71761.1 or ODQ71778.1. Included by getModelFromHomology
- 2-oxoadipic acid + L-glutamate <=> 2-oxoglutarate + L-2-aminoadipate in the cytoplasm. 2-aminoadipate transaminase (EC 2.6.1.39, 2.6.1.57, 2.6.1.7), encoded by ODQ72953.1. Included by getModelFromHomology
- 2-oxoglutarate + L-phenylalanine <=> keto-phenylpyruvate + L-glutamate in the cytoplasm. phenylalanine transaminase (EC 2.6.1.39, 2.6.1.57), encoded by ODQ70471.1 or ODQ70511.1. Included by getModelFromHomology
- H+ + L-allysine + L-glutamate + NADPH => H2O + L-saccharopine + NADP(+) in the cytoplasm. saccharopine dehydrogenase (NADP, L-glutamate forming) (EC 1.5.1.10), encoded by ODQ73895.1 or ODQ74455.1 or ODQ76371.1. Included by getModelFromHomology
- H2O + L-saccharopine + NAD => 2-oxoglutarate + H+ + L-lysine + NADH in the cytoplasm. saccharopine dehydrogenase (NAD, L-lysine forming) (EC 1.5.1.7), encoded by ODQ71335.1. Included by getModelFromHomology
- 2-oxoglutarate + L-tryptophan => indole-3-pyruvate + L-glutamate in the cytoplasm. tryptophan transaminase (EC 2.6.1.39, 2.6.1.57), encoded by ODQ70471.1 or ODQ70511.1. Included by getModelFromHomology
- 3-(4-hydroxyphenyl)pyruvate + L-glutamate <=> 2-oxoglutarate + L-tyrosine in the cytoplasm. tyrosine transaminase (EC 2.6.1.39, 2.6.1.57), encoded by ODQ70471.1 or ODQ70511.1. Included by getModelFromHomology